Pathway: Biosynthesis of nucleotide sugars - Xylella fastidiosa subsp. fastidiosa GB514
KEGG pathway xff01250
Organism: Xylella fastidiosa subsp. fastidiosa GB514 (Prokaryotes > Bacteria > other Gammaproteobacteria > Xylella)
Genes are placed on KEGG's reference pathway by orthology. The organism may not use every step.
Class: Pathway map

UDP-MurNAc biosynthesis, Fru-6P => UDP-MurNAc (module M00995, complete in this genome)
(1) D-Fructose 6-phosphate => D-Glucosamine 6-phosphate. L-Glutamine + D-Fructose 6-phosphate <=> L-Glutamate + D-Glucosamine 6-phosphate (R00768, EC 2.6.1.16). Catalysed by glutamine---fructose-6-phosphate transaminase (isomerizing): XFLM_05820, XFLM_09005.
(2) D-Glucosamine 6-phosphate => alpha-D-Glucosamine 1-phosphate. alpha-D-Glucosamine 1-phosphate <=> D-Glucosamine 6-phosphate (R02060, EC 5.4.2.10). Catalysed by phosphoglucosamine mutase: glmM (XFLM_09020).
(3) alpha-D-Glucosamine 1-phosphate => N-Acetyl-alpha-D-glucosamine 1-phosphate. Acetyl-CoA + alpha-D-Glucosamine 1-phosphate <=> CoA + N-Acetyl-alpha-D-glucosamine 1-phosphate (R05332, EC 2.3.1.157). Catalysed by bifunctional UDP-N-acetylglucosamine pyrophosphorylase / glucosamine-1-phosphate N-acetyltransferase: XFLM_07535.
(4) N-Acetyl-alpha-D-glucosamine 1-phosphate => UDP-N-acetyl-alpha-D-glucosamine. UTP + N-Acetyl-alpha-D-glucosamine 1-phosphate <=> Diphosphate + UDP-N-acetyl-alpha-D-glucosamine (R00416, EC 2.7.7.23). Catalysed by bifunctional UDP-N-acetylglucosamine pyrophosphorylase / glucosamine-1-phosphate N-acetyltransferase: XFLM_07535.
(5) UDP-N-acetyl-alpha-D-glucosamine => UDP-N-acetyl-3-(1-carboxyvinyl)-D-glucosamine. Phosphoenolpyruvate + UDP-N-acetyl-alpha-D-glucosamine <=> UDP-N-acetyl-3-(1-carboxyvinyl)-D-glucosamine + Orthophosphate (R00660, EC 2.5.1.7). Catalysed by UDP-N-acetylglucosamine 1-carboxyvinyltransferase: XFLM_08780.
(6) UDP-N-acetyl-3-(1-carboxyvinyl)-D-glucosamine => UDP-N-acetylmuramate. UDP-N-acetylmuramate + NAD+ <=> UDP-N-acetyl-3-(1-carboxyvinyl)-D-glucosamine + NADH + H+ (R03191, EC 1.3.1.98). Catalysed by UDP-N-acetylmuramate dehydrogenase: murB (XFLM_04265). Alternatively: UDP-N-acetylmuramate + NADP+ <=> UDP-N-acetyl-3-(1-carboxyvinyl)-D-glucosamine + NADPH + H+ (R03192, EC 1.3.1.98). Catalysed by UDP-N-acetylmuramate dehydrogenase: murB.

CMP-KDO biosynthesis, ribulose-5P => CMP-KDO (module M00063, complete in this genome)
(1) D-Ribulose 5-phosphate => D-Arabinose 5-phosphate. D-Arabinose 5-phosphate <=> D-Ribulose 5-phosphate (R01530, EC 5.3.1.13). Catalysed by arabinose-5-phosphate isomerase: XFLM_08770.
(2) D-Arabinose 5-phosphate => 3-Deoxy-D-manno-octulosonate 8-phosphate. 3-Deoxy-D-manno-octulosonate 8-phosphate + Orthophosphate <=> Phosphoenolpyruvate + D-Arabinose 5-phosphate + H2O (R03254, EC 2.5.1.55). Catalysed by 2-dehydro-3-deoxyphosphooctonate aldolase (KDO 8-P synthase): XFLM_08190.
(3) 3-Deoxy-D-manno-octulosonate 8-phosphate => 3-Deoxy-D-manno-octulosonate. 3-Deoxy-D-manno-octulosonate 8-phosphate + H2O <=> 3-Deoxy-D-manno-octulosonate + Orthophosphate (R03350, EC 3.1.3.45). Catalysed by 3-deoxy-D-manno-octulosonate 8-phosphate phosphatase (KDO 8-P phosphatase): XFLM_08765.
(4) 3-Deoxy-D-manno-octulosonate => CMP-3-deoxy-D-manno-octulosonate. CTP + 3-Deoxy-D-manno-octulosonate <=> Diphosphate + CMP-3-deoxy-D-manno-octulosonate (R03351, EC 2.7.7.38). Catalysed by 3-deoxy-manno-octulosonate cytidylyltransferase (CMP-KDO synthetase): XFLM_00790.

dTDP-L-Rha biosynthesis, Glc-1P => dTDP-L-Rha (module M00793, complete in this genome)
(1) D-Glucose 1-phosphate => dTDP-glucose. dTTP + D-Glucose 1-phosphate <=> Diphosphate + dTDP-glucose (R02328, EC 2.7.7.24). Catalysed by glucose-1-phosphate thymidylyltransferase: XFLM_06345.
(2) dTDP-glucose => dTDP-4-oxo-6-deoxy-D-glucose. dTDP-glucose <=> dTDP-4-oxo-6-deoxy-D-glucose + H2O (R06513, EC 4.2.1.46). Catalysed by dTDP-glucose 4,6-dehydratase: XFLM_06340.
(3) dTDP-4-oxo-6-deoxy-D-glucose <=> dTDP-4-dehydro-beta-L-rhamnose (R06514, EC 5.1.3.13). Catalysed by dTDP-4-dehydrorhamnose 3,5-epimerase: XFLM_06350.
(4) dTDP-4-dehydro-beta-L-rhamnose => dTDP-L-rhamnose. dTDP-L-rhamnose + NADP+ <=> dTDP-4-dehydro-beta-L-rhamnose + NADPH + H+ (R02777, EC 1.1.1.133). Catalysed by dTDP-4-dehydrorhamnose reductase: XFLM_06355.

UDP-MurNAc biosynthesis, anhMurNAc => UDP-MurNAc (module M00996, complete in this genome)
(1) 1,6-Anhydro-N-acetyl-beta-muramate => N-Acetylmuramic acid 6-phosphate. ATP + 1,6-Anhydro-N-acetyl-beta-muramate + H2O <=> ADP + N-Acetylmuramic acid 6-phosphate (R12755, EC 2.7.1.170). Catalysed by anhydro-N-acetylmuramic acid kinase: anmK (XFLM_05945).
(2) N-Acetylmuramic acid 6-phosphate => N-Acetylmuramate. N-Acetylmuramic acid 6-phosphate + H2O <=> N-Acetylmuramate + Orthophosphate (R11785, EC 3.1.3.105). Catalysed by N-acetyl-D-muramate 6-phosphate phosphatase: XFLM_01640.
(3) N-Acetylmuramate => N-Acetylmuramic acid alpha-1-phosphate. N-Acetylmuramate + ATP <=> N-Acetylmuramic acid alpha-1-phosphate + ADP (R11024, EC 2.7.1.221). Catalysed by N-acetylmuramate 1-kinase: XFLM_02015.
(4) N-Acetylmuramic acid alpha-1-phosphate => UDP-N-acetylmuramate. N-Acetylmuramic acid alpha-1-phosphate + UTP <=> UDP-N-acetylmuramate + Diphosphate (R11025, EC 2.7.7.99). Catalysed by N-acetyl-alpha-D-muramate 1-phosphate uridylyltransferase: XFLM_02020.

UDP-Glc biosynthesis, Glc => UDP-Glc (module M00549, complete in this genome)
(1) alpha-D-Glucose => alpha-D-Glucose 6-phosphate. ATP + alpha-D-Glucose <=> ADP + alpha-D-Glucose 6-phosphate (R01786, EC 2.7.1.2). Catalysed by glucokinase: glk (XFLM_07100), XFLM_08985.
(2) alpha-D-Glucose 6-phosphate => D-Glucose 1-phosphate. D-Glucose 1-phosphate <=> alpha-D-Glucose 6-phosphate (R00959, EC 5.4.2.2). Catalysed by phosphomannomutase / phosphoglucomutase: XFLM_05885, XFLM_06365.
(3) D-Glucose 1-phosphate => UDP-glucose. UTP + D-Glucose 1-phosphate <=> Diphosphate + UDP-glucose (R00289, EC 2.7.7.9). Catalysed by UTP--glucose-1-phosphate uridylyltransferase: XFLM_01440.

GDP-Man biosynthesis, Fru-6P => GDP-Man (module M01000, complete in this genome)
(1) D-Fructose 6-phosphate <=> D-Mannose 6-phosphate. D-Mannose 6-phosphate <=> D-Fructose 6-phosphate (R00772, EC 5.3.1.8). Catalysed by mannose-1-phosphate guanylyltransferase / mannose-6-phosphate isomerase: XFLM_06360.
(2) D-Mannose 6-phosphate <=> D-Mannose 1-phosphate (R01818, EC 5.4.2.8). Catalysed by phosphomannomutase / phosphoglucomutase: XFLM_05885, XFLM_06365.
(3) D-Mannose 1-phosphate => GDP-mannose. GTP + D-Mannose 1-phosphate <=> Diphosphate + GDP-mannose (R00885, EC 2.7.7.13). Catalysed by mannose-1-phosphate guanylyltransferase / mannose-6-phosphate isomerase: XFLM_06360.

GDP-6-deoxy-Tal biosynthesis, GDP-Man => GDP-6-deoxy-Tal (module M01019, complete in this genome)
(1) GDP-mannose => GDP-4-dehydro-6-deoxy-D-mannose. GDP-mannose <=> GDP-4-dehydro-6-deoxy-D-mannose + H2O (R00888, EC 4.2.1.47). Catalysed by GDPmannose 4,6-dehydratase: XFLM_01940.
(2) GDP-4-dehydro-6-deoxy-D-mannose => GDP-6-deoxy-D-talose. GDP-6-deoxy-D-talose + NAD+ <=> GDP-4-dehydro-6-deoxy-D-mannose + NADH + H+ (R03396, EC 1.1.1.135). Catalysed by GDP-6-deoxy-D-talose 4-dehydrogenase: XFLM_01935. Alternatively: GDP-6-deoxy-D-talose + NADP+ <=> GDP-4-dehydro-6-deoxy-D-mannose + NADPH + H+ (R03398, EC 1.1.1.135). Catalysed by GDP-6-deoxy-D-talose 4-dehydrogenase: XFLM_01935.

UDP-GlcA/GalA biosynthesis, UDP-Glc => UDP-GlcA => UDP-GalA (module M00999, complete in this genome)
(1) UDP-glucose => UDP-glucuronate. UDP-glucose + H2O + 2 NAD+ <=> UDP-glucuronate + 2 NADH + 2 H+ (R00286, EC 1.1.1.22). Catalysed by UDPglucose 6-dehydrogenase: XFLM_11645.
(2) UDP-glucuronate <=> UDP-D-galacturonate (R01385, EC 5.1.3.6). Catalysed by UDP-glucuronate 4-epimerase: XFLM_00665.

Further reactions
  UDP-glucuronate => UDP-D-xylose. UDP-glucuronate <=> UDP-D-xylose + CO2 (R01384, EC 4.1.1.35). Catalysed by UDP-glucuronate decarboxylase: XFLM_01930.
  alpha-D-Glucose 6-phosphate <=> D-Fructose 6-phosphate (R13199, EC 5.3.1.9). Catalysed by glucose-6-phosphate isomerase: pgi (XFLM_06235).
  N-Acetyl-D-glucosamine => N-Acetyl-alpha-D-glucosamine 1-phosphate. N-Acetyl-D-glucosamine + ATP <=> N-Acetyl-alpha-D-glucosamine 1-phosphate + ADP (R08968, EC 2.7.1.162, 2.7.1.-). Catalysed by N-acetylmuramate 1-kinase: XFLM_02015.
  D-Fructose => D-Fructose 6-phosphate. ATP + D-Fructose <=> ADP + D-Fructose 6-phosphate (R00760, EC 2.7.1.4). Catalysed by fructokinase: XFLM_11625.

Modules complete in this genome
  CMP-KDO biosynthesis, ribulose-5P => CMP-KDO (M00063)
  UDP-Glc biosynthesis, Glc => UDP-Glc (M00549)
  dTDP-L-Rha biosynthesis, Glc-1P => dTDP-L-Rha (M00793)
  UDP-GlcNAc biosynthesis, prokaryotes, Fru-6P => UDP-GlcNAc (M00909)
  UDP-MurNAc biosynthesis, Fru-6P => UDP-MurNAc (M00995)
  UDP-GlcA/GalA biosynthesis, UDP-Glc => UDP-GlcA => UDP-GalA (M00999)
  UDP-MurNAc biosynthesis, anhMurNAc => UDP-MurNAc (M00996)
  GDP-Man biosynthesis, Fru-6P => GDP-Man (M01000)
  GDP-6-deoxy-Tal biosynthesis, GDP-Man => GDP-6-deoxy-Tal (M01019)
